Model Exported from COBRA Toolbox (hongzhonglu/yeast_GEM_multi_omics_analysis): Riboflavin metabolism
Organism: Saccharomyces cerevisiae S288C
13 reactions and 13 genes.

- D-ribulose 5-phosphate → 2-hydroxy-3-oxobutyl phosphate + formate + H+ in the cytoplasm. 3,4-dihydroxy-2-butanone-4-phosphate synthase, encoded by RIB3 [YDR487C].
- 2-hydroxy-3-oxobutyl phosphate + 5-amino-6-(D-ribitylamino)uracil → 6,7-dimethyl-8-(1-D-ribityl)lumazine + H+ + 2 H2O + phosphate in the cytoplasm. riboflavin synthase, encoded by RIB4 [YOL143C]. model.S(601,738) curated (PR #222)
- 2 6,7-dimethyl-8-(1-D-ribityl)lumazine + H+ → 5-amino-6-(D-ribitylamino)uracil + riboflavin in the cytoplasm. riboflavin synthase, encoded by RIB5 [YBR256C]. model.S(601,739) curated (PR #222)
- ATP + riboflavin → ADP + FMN + H+ in the cytoplasm. riboflavin kinase, encoded by FMN1 [YDR236C].
- ATP + FMN + H+ → diphosphate + FAD in the cytoplasm. FMN adenylyltransferase, encoded by FAD1 [YDL045C].
- FMN + H2O ⇌ phosphate + riboflavin in the cytoplasm. riboflavin-5-phosphate phosphohydrolase, encoded by DIA3 [YDL024C]. added after new annotation (PR #142)
- FMN + H2O → phosphate + riboflavin in the cytoplasm. acid phosphatase (secreted), encoded by PHO5 [YBR093C] or PHO11 [YAR071W] or PHO3 [YBR092C] or PHO12 [YHR215W].
- GTP + 3 H2O → 2,5-diamino-4-hydroxy-6-(5-phosphoribosylamino)pyrimidine + diphosphate + formate + 2 H+ in the cytoplasm. GTP cyclohydrolase II, encoded by RIB1 [YBL033C].
- 2,5-diamino-4-hydroxy-6-(5-phosphoribosylamino)pyrimidine + H+ + NADPH → 2,5-diamino-6-(5-phosphono)ribitylamino-4(3H)-pyrimidinone + NADP(+) in the cytoplasm. 2,5-diamino-6-ribosylamino-4(3H)-pyrimidinone 5'-phosphate reductase (NADPH), encoded by RIB7 [YBR153W].
- 2,5-diamino-6-(5-phosphono)ribitylamino-4(3H)-pyrimidinone + H+ + H2O → 5-amino-6-(5-phosphoribitylamino)uracil + ammonium in the cytoplasm. 2,5-diamino-6-ribitylamino-4(3H)-pyrimidinone 5'-phosphate deaminase, encoded by RIB2 [YOL066C]. KEGG ID curated (PR #220)
- 5-amino-6-(5-phosphoribitylamino)uracil + H2O → 5-amino-6-(D-ribitylamino)uracil + phosphate in the cytoplasm. pyrimidine phosphatase, no gene assigned.
- ATP + riboflavin → ADP + FMN + H+ in the cytoplasm. riboflavin kinase, encoded by FMN1 [YDR236C].
- ATP + FMN + H+ → diphosphate + FAD in the cytoplasm. FMN adenylyltransferase, encoded by FAD1 [YDL045C].